Generated by homology with MetaCyc database (JunGeng/Microbiota-D3): pyrimidine deoxyribonucleosides salvage
Organism: Pseudoflavonifractor capillosus ATCC 29799
4 reactions and 3 genes.

- 2'-deoxycytidine + H+ + H2O => ammonium + 2'-deoxyuridine in the system. 2'-deoxycytidine deaminase (EC 3.5.4.5), encoded by WP_006572950.1.
- ATP + 2'-deoxyuridine => ADP + dUMP + H+ in the system. 2'-deoxyuridine kinase;2''-deoxyuridine kinase;2'-deoxyuridinee kinase (EC 2.7.1.145, 2.7.1.21), encoded by WP_006571089.1.
- dUMP + (-)CH2H4folate => DIHYDROFOLATE-GLU-N + dTMP in the system. dTMP synthase;thymidylate synthase;5,10-methylenetetrahydrofolate:dUMP C-methyltransferase (EC 2.1.1.45), encoded by WP_006574877.1.
- ATP + thymidine => ADP + H+ + dTMP in the system. thymidine kinase (EC 2.7.1.145, 2.7.1.21), encoded by WP_006571089.1.

Genes: WP_006571089.1, WP_006572950.1, WP_006574877.1